357244.4 (emmamglass/PATHGENN): Cysteine and methionine metabolism
Organism: Orientia tsutsugamushi str. Boryong
8 reactions and 7 genes.
The model file names no subsystems; reactions are grouped by the subsystem or pathway that their identifiers have in BiGG, VMH, KEGG or MetaCyc, so a group may be only a fragment of its pathway.
Identifiers like pey:EE896_21945 are KEGG genes, often of other species, which seem to stand in for this genome's matching genes.

reaction | equation | compartment | EC | gene rule | PMID
DNA (cytosine-5-)-methyltransferase | DNA cytosine + S-Adenosyl-L-methionine <-> DNA 5-methylcytosine + S-Adenosyl-homocysteine + H+ | cytosol | 2.1.1.37 | pey:EE896_21945 or plh:VT85_23895 | -
Cysteine Synthase | H2S + O-Acetyl-L-serine -> Acetate + L-Cysteine | cytosol | 2.5.1.47, 2.5.1.65 | thap:FNC98_15825 | -
CGT | Mercaptopyruvate + L-Glutamate <-> L-Cysteine + 2-Oxoglutarate | cytosol | 2.6.1.1, 2.6.1.3 | ots:OTBS_1766 | -
L-Cysteate:2-oxoglutarate aminotransferase | L-Cysteate + 2-Oxoglutarate <-> 3-Sulfopyruvate + L-Glutamate | cytosol | 2.6.1.1 | ots:OTBS_1766 | -
3-Sulfino-L-Alanine:2-Oxoglutarate Aminotransferase | 3-Sulfinoalanine + 2-Oxoglutarate <-> 3-Sulfinopyruvate + L-Glutamate | cytosol | 2.6.1.1 | ots:OTBS_1766 | -
(R)-2-hydroxyacid:NAD+ oxidoreductase | (2R)-3-Sulfolactate + NAD <-> NADH + H+ + 3-Sulfopyruvate | cytosol | 1.1.1.272, 1.1.1.337 | ots:OTBS_1845 | -
5-Methyltetrahydrofolate:L-homocysteine S-methyltransferase | Homocysteine + 5-Methyltetrahydrofolate <-> L-Methionine + Tetrahydrofolate | cytosol | 2.1.1.13 | daa:AKL17_2636 | -
L-Methionine methanethiol-lyase (deaminating) | H2O + L-Methionine -> 2-Oxobutyrate + MTTL + NH3 | cytosol | 4.4.1.11 | cbi:CLJ_B0032 | -